One subsystem of Limosilactobacillus_vaginalis_MAG_01__testmultiplegenomes.RAST.fbamodel (TheMEMOLab/SalmonMicrobialGenomeAtlas_SMGA), a genome-scale metabolic model of Limosilactobacillus vaginalis: 4 reactions and 2 genes.
The model file names no subsystems; reactions are grouped by the subsystem or pathway that their identifiers have in BiGG, VMH, KEGG or MetaCyc, so a group may be only a fragment of its pathway.

reaction | equation | compartment | EC | gene rule | PMID
rxn03012 | L-2-Amino-6-oxopimelate -> H2O + H+ + tetrahydrodipicolinate | cytosol_0 | 3.5.99.- | unknown gene | -
N-Succinyl-LL-2,6-diaminoheptanedioate amidohydrolase | H2O + N-Succinyl-L-2,6-diaminopimelate <-> Succinate + LL-2,6-Diaminopimelate | cytosol_0 | 3.5.1.18 | Limosilactobacillus_vaginalis_MAG_01__testmultiplegenomes.RAST.CDS.644 | -
UDP N acetylmuramoyl L alanyl D glutamate L meso 2 6 diaminoheptanedioate gamma ligase ADP forming | UDP-N-acetylmuramoyl-L-alanyl-D-glutamate + meso-2,6-Diaminopimelate + ATP -> UDP-N-acetylmuramoyl-L-alanyl-D-gamma-glutamyl-meso-2-6-diaminopimelate + ADP + H+ + Phosphate | cytosol_0 | 6.3.2.13 | unknown gene | -
UDP N acetylmuramoyl L alanyl D glutamyl meso 2 6 diaminoheptanedioate D alanyl D alanine ligaseADP forming | ATP + Ala-Ala + UDP-N-acetylmuramoyl-L-alanyl-D-gamma-glutamyl-meso-2-6-diaminopimelate -> ADP + Phosphate + H+ + UDP-N-acetylmuramoyl-L-alanyl-D-glutamyl-6-carboxy-L-lysyl-D-alanyl- D-alanine | cytosol_0 | 6.3.2.10, 6.3.2.15 | Limosilactobacillus_vaginalis_MAG_01__testmultiplegenomes.RAST.CDS.51 | -

Genes: Limosilactobacillus_vaginalis_MAG_01__testmultiplegenomes.RAST.CDS.51, Limosilactobacillus_vaginalis_MAG_01__testmultiplegenomes.RAST.CDS.644

Subsystem: Lysine biosynthesis